EMBL GEMs Prevotella albensis DSM 11370 JCM 12258: Cofactor and Prosthetic Group Biosynthesis
Organism: Prevotella albensis DSM 11370 JCM 12258
81 reactions and 61 genes.
The model file names no subsystems; reactions are grouped by the subsystem or pathway that their identifiers have in BiGG, VMH, KEGG or MetaCyc, so a group may be only a fragment of its pathway.

1. 4-amino-4-deoxychorismate synthase, EC 2.6.1.85
   Chorismate + L-Glutamine -> 4-amino-4-deoxychorismate + L-Glutamate  (cytosol)
   Genes: WP_081657241.1 or (WP_024990586.1 and WP_024990682.1)

2. 4-aminobenzoate synthase, EC 4.1.3.38
   4-amino-4-deoxychorismate -> 4-Aminobenzoate + H+ + Pyruvate  (cytosol)
   Genes: WP_024990111.1 or WP_081657241.1

3. Dihydropteroate synthase, EC 2.5.1.15
   4-Aminobenzoate + 6-hydroxymethyl-dihydropterin pyrophosphate -> Dihydropteroate + Diphosphate  (cytosol)
   Genes: WP_024989840.1

4. Dihydrofolate synthase, EC 6.3.2.17
   ATP + Dihydropteroate + L-Glutamate -> ADP + 7,8-Dihydrofolate + H+ + Phosphate  (cytosol)
   Genes: WP_024989914.1

5. Dihydrofolate reductase, EC 1.5.1.3
   7,8-Dihydrofolate + H+ + NADPH <-> NADP+ + 5,6,7,8-Tetrahydrofolate  (cytosol)
   Genes: WP_081657221.1

6. 1-deoxy-D-xylulose 5-phosphate synthase, EC 2.2.1.7
   Glyceraldehyde 3-phosphate + H+ + Pyruvate -> CO2 + 1-deoxy-D-xylulose 5-phosphate  (cytosol)
   Genes: WP_027452303.1

7. 1-deoxy-D-xylulose reductoisomerase, EC 1.1.1.267
   1-deoxy-D-xylulose 5-phosphate + H+ + NADPH -> 2-C-methyl-D-erythritol 4-phosphate + NADP+  (cytosol)
   Genes: WP_024990209.1

8. 2-C-methyl-D-erythritol 4-phosphate cytidylyltransferase, EC 2.7.7.60
   2-C-methyl-D-erythritol 4-phosphate + CTP + H+ -> 4-(cytidine 5'-diphospho)-2-C-methyl-D-erythritol + Diphosphate  (cytosol)
   Genes: WP_024990230.1 or WP_024990620.1

9. 4-(cytidine 5'-diphospho)-2-C-methyl-D-erythritol kinase, EC 2.7.1.148
   4-(cytidine 5'-diphospho)-2-C-methyl-D-erythritol + ATP -> 2-phospho-4-(cytidine 5'-diphospho)-2-C-methyl-D-erythritol + ADP + H+  (cytosol)
   Genes: WP_027452371.1

10. 2-C-methyl-D-erythritol 2,4-cyclodiphosphate synthase, EC 4.6.1.12
   2-phospho-4-(cytidine 5'-diphospho)-2-C-methyl-D-erythritol -> 2-C-methyl-D-erythritol 2,4-cyclodiphosphate + CMP  (cytosol)
   Genes: WP_024990242.1

11. Pyridoxine 5'-phosphate synthase
   1-deoxy-D-xylulose 5-phosphate + NAD+ + O-Phospho-4-hydroxy-L-threonine -> CO2 + H+ + 2 H2O + NADH + Pyridoxine 5'-phosphate + Phosphate  (cytosol)

12. Pyridoxine 5'-phosphate oxidase, EC 1.4.3.5
   O2 + Pyridoxine 5'-phosphate -> Hydrogen peroxide + Pyridoxal 5'-phosphate  (cytosol)
   Genes: WP_027452436.1

13. D-alanine transaminase
   D-Alanine + Pyridoxal 5'-phosphate -> Pyridoxamine 5'-phosphate + Pyruvate  (cytosol)
   Genes: WP_024990055.1

14. Pyridoxamine 5'-phosphate oxidase, EC 1.4.3.5
   H2O + O2 + Pyridoxamine 5'-phosphate -> Hydrogen peroxide + Ammonium + Pyridoxal 5'-phosphate  (cytosol)
   Genes: WP_027452436.1

15. Alanine transaminase
   L-Alanine + Pyridoxal 5'-phosphate -> Pyridoxamine 5'-phosphate + Pyruvate  (cytosol)
   Genes: WP_024990055.1

16. O-Phospho-4-hydroxy-L-threonine:2-oxoglutarate aminotransferase, EC 2.6.1.52
   L-Glutamate + 2-Oxo-3-hydroxy-4-phosphobutanoate <-> 2-Oxoglutarate + O-Phospho-4-hydroxy-L-threonine  (cytosol)
   Genes: WP_027452715.1

17. 2-oxoglutarate decarboxylase, EC 4.1.1.71
   2-Oxoglutarate + H+ + Thiamine diphosphate -> CO2 + Succinate semialdehyde-thiamin diphosphate anion  (cytosol)
   Genes: WP_024989077.1

18. 2-succinyl-6-hydroxy-2,4-cyclohexadiene 1-carboxylate synthase
   Isochorismate + Succinate semialdehyde-thiamin diphosphate anion -> 2-Succinyl-6-hydroxy-2,4-cyclohexadiene-1-carboxylate + Pyruvate + Thiamine diphosphate  (cytosol)
   Genes: WP_024989077.1

19. O-succinylbenzoate-CoA synthase, EC 4.2.1.113
   2-Succinyl-6-hydroxy-2,4-cyclohexadiene-1-carboxylate -> H2O + O-Succinylbenzoate  (cytosol)

20. O-succinylbenzoate-CoA ligase, EC 6.2.1.26
   ATP + CoA + O-Succinylbenzoate -> AMP + Diphosphate + O-Succinylbenzoyl-CoA  (cytosol)
   Genes: WP_024990186.1 or WP_027452280.1

21. 1,4-dihydroxy-2-napthoyl-CoA synthase
   H+ + O-Succinylbenzoyl-CoA -> 1,4-dihydroxy-2-napthoyl-CoA + H2O  (cytosol)
   Genes: WP_024989078.1

22. 1,4-dihydroxy-2-napthoyl-CoA thioesterase
   1,4-dihydroxy-2-napthoyl-CoA + H2O -> CoA + 1,4-Dihydroxy-2-naphthoate + H+  (cytosol)

23. 1,4-dihydroxy-2-naphthoate octaprenyltransferase
   1,4-Dihydroxy-2-naphthoate + All-trans-Octaprenyl diphosphate -> 2-Demethylmenaquinone 8 + CO2 + H+ + Diphosphate  (cytosol)
   Genes: WP_024990510.1

24. 1,4-dihydroxy-2-naphthoate octaprenyltransferase, EC 2.5.1.74
   1,4-Dihydroxy-2-naphthoate + H+ + All-trans-Octaprenyl diphosphate -> 2-Demethylmenaquinol 8 + CO2 + Diphosphate  (cytosol)
   Genes: WP_024990510.1

25. S-adenosylmethione:2-demthylmenaquinole methyltransferase (menaquinone 8), EC 2.1.1.163
   2-Demethylmenaquinol 8 + S-Adenosyl-L-methionine -> S-Adenosyl-L-homocysteine + H+ + Menaquinol 8  (cytosol)
   Genes: WP_024990051.1

26. Naphthoate synthase, EC 4.1.3.36
   O-Succinylbenzoyl-CoA -> CoA + 1,4-Dihydroxy-2-naphthoate  (cytosol)
   Genes: WP_024989078.1

27. 4-Hydroxy-L-threonine synthase, EC 4.2.3.1
   H2O + O-Phospho-4-hydroxy-L-threonine -> 4-Hydroxy-L-threonine + Phosphate  (cytosol)
   Genes: WP_024989921.1

28. 4-Hydroxy-L-threonine kinase, EC 2.7.1
   4-Hydroxy-L-threonine + ATP -> ADP + H+ + O-Phospho-4-hydroxy-L-threonine  (cytosol)

29. Aspartate 1-decarboxylase, EC 4.1.1.15
   L-Aspartate + H+ -> Beta-Alanine + CO2  (cytosol)
   Genes: WP_024989216.1

30. Pantothenate synthase, EC 6.3.2.1
   Beta-Alanine + ATP + (R)-Pantoate -> AMP + H+ + (R)-Pantothenate + Diphosphate  (cytosol)
   Genes: WP_024989217.1

31. Pantothenate kinase, EC 2.7.1.33
   ATP + (R)-Pantothenate -> D-4'-Phosphopantothenate + ADP + H+  (cytosol)
   Genes: WP_024989132.1

32. Phosphopantothenate-cysteine ligase, EC 6.3.2.5
   D-4'-Phosphopantothenate + CTP + L-Cysteine -> N-((R)-4-Phosphopantothenoyl)-L-cysteine + CMP + H+ + Diphosphate  (cytosol)
   Genes: WP_024990427.1

33. Phosphopantothenoylcysteine decarboxylase, EC 4.1.1.36
   N-((R)-4-Phosphopantothenoyl)-L-cysteine + H+ -> CO2 + Pantetheine 4'-phosphate  (cytosol)
   Genes: WP_024990427.1

34. Pantetheine-phosphate adenylyltransferase, EC 2.7.7.3
   ATP + H+ + Pantetheine 4'-phosphate -> Dephospho-CoA + Diphosphate  (cytosol)
   Genes: WP_024990164.1

35. Dephospho-CoA kinase, EC 2.7.1.24
   ATP + Dephospho-CoA -> ADP + CoA + H+  (cytosol)
   Genes: WP_036885822.1

36. L-aspartate oxidase
   L-Aspartate + Menaquinone 8 -> H+ + Iminoaspartate + Menaquinol 8  (cytosol)

37. Quinolinate synthase, EC 2.5.1.72
   Dihydroxyacetone phosphate + Iminoaspartate -> 2 H2O + Phosphate + Quinolinate  (cytosol)
   Genes: WP_024990137.1

38. Nicotinate-nucleotide diphosphorylase (carboxylating), EC 2.4.2.19
   2 H+ + 5-Phospho-alpha-D-ribose 1-diphosphate + Quinolinate -> CO2 + Nicotinate D-ribonucleotide + Diphosphate  (cytosol)
   Genes: WP_024989564.1

39. 3,4-Dihydroxy-2-butanone-4-phosphate synthase, EC 4.1.99.12
   D-Ribulose 5-phosphate -> 3,4-dihydroxy-2-butanone 4-phosphate + Formate + H+  (cytosol)
   Genes: WP_024989693.1

40. Riboflavin synthase, EC 2.5.1.78
   4-(1-D-Ribitylamino)-5-aminouracil + 3,4-dihydroxy-2-butanone 4-phosphate -> 6,7-Dimethyl-8-(1-D-ribityl)lumazine + 2 H2O + Phosphate  (cytosol)
   Genes: WP_024990489.1 or (WP_024990489.1 and WP_024990512.1)

41. Riboflavin synthase, EC 2.5.1.9
   2 6,7-Dimethyl-8-(1-D-ribityl)lumazine -> 4-(1-D-Ribitylamino)-5-aminouracil + Riboflavin  (cytosol)
   Genes: WP_024990489.1 or (WP_024990489.1 and WP_024990512.1)

42. Riboflavin kinase, EC 2.7.1.26
   ATP + Riboflavin -> ADP + FMN + H+  (cytosol)
   Genes: WP_024989771.1

43. FMN adenylyltransferase, EC 2.7.7.2
   ATP + FMN + H+ -> FAD + Diphosphate  (cytosol)
   Genes: WP_024989771.1

44. 1-hydroxy-2-methyl-2-(E)-butenyl 4-diphosphate reductase (dmpp), EC 1.17.1.2
   H+ + 1-hydroxy-2-methyl-2-(E)-butenyl 4-diphosphate + NADH -> Dimethylallyl diphosphate + H2O + NAD+  (cytosol)
   Genes: WP_024989363.1 or WP_024990280.1

45. Dimethylallyltranstransferase, EC 2.5.1.1
   Dimethylallyl diphosphate + Isopentenyl diphosphate -> Geranyl diphosphate + Diphosphate  (cytosol)
   Genes: WP_024990150.1 or WP_024990276.1

46. Geranyltranstransferase, EC 2.5.1.10
   Geranyl diphosphate + Isopentenyl diphosphate -> Farnesyl diphosphate + Diphosphate  (cytosol)
   Genes: WP_024990150.1 or WP_024990276.1

47. Octaprenyl pyrophosphate synthase, EC 2.5.1.90
   Farnesyl diphosphate + 5 Isopentenyl diphosphate -> All-trans-Octaprenyl diphosphate + 5 Diphosphate  (cytosol)
   Genes: WP_024990150.1

48. Undecaprenyl diphosphate synthase, EC 2.5.1, 2.5.1.31, 2.5.1.
   Farnesyl diphosphate + 8 Isopentenyl diphosphate -> 8 Diphosphate + Undecaprenyl diphosphate  (cytosol)
   Genes: WP_027452224.1

49. Isopentenyl-diphosphate D-isomerase, EC 5.3.3.2
   Isopentenyl diphosphate <-> Dimethylallyl diphosphate  (cytosol)
   Genes: WP_024990612.1

50. Erythrose 4-phosphate dehydrogenase, EC 1.2.1.72
   D-Erythrose 4-phosphate + H2O + NAD+ <-> 4-Phospho-D-erythronate + 2 H+ + NADH  (cytosol)

51. Erythronate 4-phosphate (4per) dehydrogenase, EC 1.1.1.290
   4-Phospho-D-erythronate + NAD+ <-> H+ + NADH + 2-Oxo-3-hydroxy-4-phosphobutanoate  (cytosol)

52. GDP diphosphokinase, EC 2.7.6.5
   ATP + GDP -> AMP + H+ + Guanosine 3',5'-bis(diphosphate)  (cytosol)
   Genes: WP_024989049.1 or WP_024989212.1

53. Guanosine-3',5'-bis(diphosphate) 3'-diphosphatase, EC 3.1.7.2
   H2O + Guanosine 3',5'-bis(diphosphate) -> GDP + Diphosphate  (cytosol)
   Genes: WP_024990365.1

54. Glutathione oxidoreductase, EC 1.8.1.7
   Oxidized glutathione + H+ + NADPH <-> 2 Reduced glutathione + NADP+  (cytosol)

55. GTP cyclohydrolase I, EC 3.5.4.16
   GTP + H2O -> 2-Amino-4-hydroxy-6-(erythro-1,2,3-trihydroxypropyl)dihydropteridine triphosphate + Formate + H+  (cytosol)
   Genes: WP_024989093.1 or WP_024989658.1

56. Dihydroneopterin triphosphate pyrophosphatase, EC 3.6.1.67
   2-Amino-4-hydroxy-6-(erythro-1,2,3-trihydroxypropyl)dihydropteridine triphosphate + H2O -> Dihydroneopterin monophosphate + H+ + Diphosphate  (cytosol)
   Genes: WP_024989222.1 or WP_024989856.1

57. Dihydroneopterin monophosphate dephosphorylase, EC 3.6.1.-
   Dihydroneopterin monophosphate + H2O -> Dihydroneopterin + Phosphate  (cytosol)
   Genes: WP_024989856.1

58. Dihydroneopterin aldolase reversible, EC 4.1.2.25
   Dihydroneopterin <-> 6-hydroxymethyl dihydropterin + Glycolaldehyde  (cytosol)
   Genes: WP_024990576.1

59. 6-hydroxymethyl-dihydropterin pyrophosphokinase, EC 2.7.6.3
   6-hydroxymethyl dihydropterin + ATP -> 6-hydroxymethyl-dihydropterin pyrophosphate + AMP + H+  (cytosol)
   Genes: WP_024989644.1

60. GTP cyclohydrolase II (25drapp), EC 3.5.4.25
   GTP + 3 H2O -> 2,5-Diamino-6-(ribosylamino)-4-(3H)-pyrimidinone 5'-phosphate + Formate + 2 H+ + Diphosphate  (cytosol)
   Genes: WP_024989693.1

61. Diaminohydroxyphosphoribosylaminopryrimidine deaminase (25drapp), EC 3.5.4.26
   2,5-Diamino-6-(ribosylamino)-4-(3H)-pyrimidinone 5'-phosphate + H+ + H2O -> 5-Amino-6-(5'-phosphoribosylamino)uracil + Ammonium  (cytosol)
   Genes: WP_027452216.1

62. 5-amino-6-(5-phosphoribosylamino)uracil reductase, EC 1.1.1.193
   5-Amino-6-(5'-phosphoribosylamino)uracil + H+ + NADPH -> 5-Amino-6-(5'-phosphoribitylamino)uracil + NADP+  (cytosol)
   Genes: WP_027452216.1

63. Pyrimidine phosphatase, EC 3.1.3.-
   5-Amino-6-(5'-phosphoribitylamino)uracil + H2O -> 4-(1-D-Ribitylamino)-5-aminouracil + Phosphate  (cytosol)

64. GTP diphosphokinase, EC 2.7.6.5
   ATP + GTP -> AMP + Guanosine 3'-diphosphate 5'-triphosphate + H+  (cytosol)
   Genes: WP_024989049.1 or WP_024989212.1

65. Guanosine 3'-diphosphate 5'-triphosphate 3'-diphosphatase, EC 3.1.7.2
   Guanosine 3'-diphosphate 5'-triphosphate + H2O -> GTP + Diphosphate  (cytosol)
   Genes: WP_024990365.1

66. Hydroxyethylthiazole kinase, EC 2.7.1.50
   4-Methyl-5-(2-hydroxyethyl)-thiazole + ATP -> 4-Methyl-5-(2-phosphoethyl)-thiazole + ADP + H+  (cytosol)

67. Thiamine-phosphate diphosphorylase, EC 2.5.1.3
   2-Methyl-4-amino-5-hydroxymethylpyrimidine diphosphate + 4-Methyl-5-(2-phosphoethyl)-thiazole + H+ -> Diphosphate + Thiamin monophosphate  (cytosol)

68. Thiamine-phosphate kinase, EC 2.7.4.16
   ATP + Thiamin monophosphate -> ADP + Thiamine diphosphate  (cytosol)
   Genes: WP_024989995.1

69. Hydroxymethylpyrimidine kinase (ATP), EC 2.7.1.49
   4-Amino-5-hydroxymethyl-2-methylpyrimidine + ATP -> 4-Amino-2-methyl-5-phosphomethylpyrimidine + ADP + H+  (cytosol)
   Genes: WP_024989523.1

70. Phosphomethylpyrimidine kinase, EC 2.7.4.7
   4-Amino-2-methyl-5-phosphomethylpyrimidine + ATP -> 2-Methyl-4-amino-5-hydroxymethylpyrimidine diphosphate + ADP  (cytosol)
   Genes: WP_024989523.1

71. Isochorismate synthase, EC 5.4.4.2
   Chorismate <-> Isochorismate  (cytosol)
   Genes: WP_024989076.1

72. 1-hydroxy-2-methyl-2-(E)-butenyl 4-diphosphate reductase (ipdp), EC 1.17.1.2
   H+ + 1-hydroxy-2-methyl-2-(E)-butenyl 4-diphosphate + NADH -> H2O + Isopentenyl diphosphate + NAD+  (cytosol)
   Genes: WP_024989363.1 or WP_024990280.1

73. 3-methyl-2-oxobutanoate hydroxymethyltransferase, EC 2.1.2.11
   3-Methyl-2-oxobutanoate + H2O + 5,10-Methylenetetrahydrofolate -> 2-Dehydropantoate + 5,6,7,8-Tetrahydrofolate  (cytosol)
   Genes: WP_024989549.1

74. 2-dehydropantoate 2-reductase, EC 1.1.1.169
   2-Dehydropantoate + H+ + NADPH -> NADP+ + (R)-Pantoate  (cytosol)

75. NAD diphosphatase, EC 3.6.1.9
   H2O + NAD+ -> AMP + 2 H+ + NMN  (cytosol)
   Genes: WP_024989870.1 or WP_051230865.1

76. Nicotinamide-nucleotide adenylyltransferase, EC 2.7.7.18
   ATP + H+ + NMN -> NAD+ + Diphosphate  (cytosol)
   Genes: WP_024990216.1

77. NAD kinase, EC 2.7.1.23
   ATP + NAD+ -> ADP + H+ + NADP+  (cytosol)
   Genes: WP_024990622.1

78. NAD synthase (nh3), EC 6.3.1.5
   ATP + Deamino-NAD+ + Ammonium -> AMP + H+ + NAD+ + Diphosphate  (cytosol)
   Genes: WP_024989558.1

79. Nicotinamidase, EC 3.5.1.19
   H2O + Nicotinamide -> Nicotinate + Ammonium  (cytosol)

80. Iron-sulfur cluster damage (peroxide, spontaneous)
   2 [4Fe-4S] iron-sulfur cluster + 2 H+ + Hydrogen peroxide -> 2 [3Fe-4S] damaged iron-sulfur cluster + 2 Fe3+ + 2 H2O  (cytosol)
   Genes: none (spontaneous)

81. Iron-sulfur cluster repair
   [3Fe-4S] damaged iron-sulfur cluster + Fe2+ -> [4Fe-4S] iron-sulfur cluster  (cytosol)
   Genes: WP_024989443.1